superoxide radicals degradation in Megasphaera sp. MJR8396C
Subsystem of 2775506928_genes (wtscott31/megasphaera-mjr8396c-gem), a genome-scale metabolic model of Megasphaera sp. MJR8396C. It holds 4 reactions and 1 gene.

reaction | equation | compartment | EC | gene rule | PMID
rxn00006_c0: hydrogen-peroxide:hydrogen-peroxide oxidoreductase | 2 H2O2 => 2 H2O + O2 | cytosol | 1.11.1.6, 1.11.1.21 | 2776383107 | -
rxn00427_c0: methanol:hydrogen-peroxide oxidoreductase | H2O2 + Methanol => 2 H2O + Formaldehyde | cytosol | 1.11.1.6, 1.11.1.21 | 2776383107 | -
rxn01932_c0: Hydorogen-peroxide:hydrogen-peroxide oxidoreductase | 3 O2 + 2 3-Hydroxyanthranilate => 3 H2O2 + Cinnavalininate | cytosol | 1.11.1.6, 1.11.1.21 | 2776383107 | -
rxn11962_c0: Hydorogen-peroxide:hydrogen-peroxide oxidoreductase | 4 O2 + 2 3-Hydroxyanthranilate => 2 H+ + 2 H2O2 + Cinnavalininate + 2 O2- | cytosol | 1.11.1.6, 1.11.1.21 | 2776383107 | -